One subsystem of Lactobacillus rhamnosus LR231 (Tjmoutinho/Lactobacillus), a genome-scale metabolic model of Lacticaseibacillus rhamnosus: 111 reactions and 103 genes.
The model file names no subsystems; reactions are grouped by the subsystem or pathway that their identifiers have in BiGG, VMH, KEGG or MetaCyc, so a group may be only a fragment of its pathway.

1. hydrogenase (ubiquinone-8: 2 protons), EC 1.18.99.1
   2 H+ [cytosol] + H2 [cytosol] + Ubiquinone-8 [cytosol] => 2 H+ [extracellular] + Ubiquinol-8 [cytosol]
   Genes: 1408205_._4_._peg_._13 or 1408205_._4_._peg_._14 or 1408205_._4_._peg_._1916

2. L-methionine R-oxide transport via ABC system
   H2O [cytosol] + ATP [cytosol] + L-methionine R-oxide [extracellular] => ADP [cytosol] + Phosphate [cytosol] + H+ [cytosol] + L-methionine R-oxide [cytosol]
   Genes: (1408205_._4_._peg_._1000 or 1408205_._4_._peg_._1001 or 1408205_._4_._peg_._2591) and 1408205_._4_._peg_._1003

3. Lead (Pb+2) ABC transporter
   H2O [cytosol] + ATP [cytosol] + Pb [cytosol] => ADP [cytosol] + Phosphate [cytosol] + H+ [cytosol] + Pb [extracellular]
   Genes: 1408205_._4_._peg_._115 or 1408205_._4_._peg_._116 or 1408205_._4_._peg_._1570 or 1408205_._4_._peg_._69

4. glycine transport in/out via proton symport, EC 2.A.3.1.-
   Glycine [extracellular] + H+ [extracellular] <=> Glycine [cytosol] + H+ [cytosol]
   Genes: 1408205_._4_._peg_._870

5. oligopeptide-transporting ATPase, EC 3.6.3.23, 3.A.1.5.-
   H2O [cytosol] + ATP [cytosol] + L-alanylglycine [extracellular] => ADP [cytosol] + Phosphate [cytosol] + H+ [cytosol] + L-alanylglycine [cytosol]
   Genes: (1408205_._4_._peg_._1428 or 1408205_._4_._peg_._1707 or 1408205_._4_._peg_._1783) or (1408205_._4_._peg_._1426 or 1408205_._4_._peg_._1710 or 1408205_._4_._peg_._1785) or (1408205_._4_._peg_._1429 or 1408205_._4_._peg_._1708 or 1408205_._4_._peg_._1784) or (1408205_._4_._peg_._1030 or 1408205_._4_._peg_._1425 or 1408205_._4_._peg_._173 or 1408205_._4_._peg_._1787 or 1408205_._4_._peg_._2490 or 1408205_._4_._peg_._315)

6. Dipeptide transport via ABC system (ala-thr), EC 3.A.1.5.-
   H2O [cytosol] + ATP [cytosol] + ala-L-Thr-L [extracellular] => ADP [cytosol] + Phosphate [cytosol] + H+ [cytosol] + ala-L-Thr-L [cytosol]
   Genes: (1408205_._4_._peg_._1428 or 1408205_._4_._peg_._1707 or 1408205_._4_._peg_._1783) or (1408205_._4_._peg_._1426 or 1408205_._4_._peg_._1710 or 1408205_._4_._peg_._1785) or (1408205_._4_._peg_._1429 or 1408205_._4_._peg_._1708 or 1408205_._4_._peg_._1784) or (1408205_._4_._peg_._1030 or 1408205_._4_._peg_._1425 or 1408205_._4_._peg_._173 or 1408205_._4_._peg_._1787 or 1408205_._4_._peg_._2490 or 1408205_._4_._peg_._315)

7. Dipeptide transport via ABC system (ala-glu), EC 3.A.1.5.-
   H2O [cytosol] + ATP [cytosol] + ala-L-glu-L [extracellular] => ADP [cytosol] + Phosphate [cytosol] + H+ [cytosol] + ala-L-glu-L [cytosol]
   Genes: (1408205_._4_._peg_._1428 or 1408205_._4_._peg_._1707 or 1408205_._4_._peg_._1783) or (1408205_._4_._peg_._1426 or 1408205_._4_._peg_._1710 or 1408205_._4_._peg_._1785) or (1408205_._4_._peg_._1429 or 1408205_._4_._peg_._1708 or 1408205_._4_._peg_._1784) or (1408205_._4_._peg_._1030 or 1408205_._4_._peg_._1425 or 1408205_._4_._peg_._173 or 1408205_._4_._peg_._1787 or 1408205_._4_._peg_._2490 or 1408205_._4_._peg_._315)

8. salicin transport via PEP:Pyr PTS
   Phosphoenolpyruvate [cytosol] + Salicin [extracellular] <=> Pyruvate [cytosol] + Salicin-6P [cytosol]
   Genes: (1408205_._4_._peg_._1586 or 1408205_._4_._peg_._292) and (1408205_._4_._peg_._1906 or 1408205_._4_._peg_._935) and (1408205_._4_._peg_._1906 or 1408205_._4_._peg_._935) and (1408205_._4_._peg_._1906 or 1408205_._4_._peg_._935)

9. D-glucosamine transport via PEP:Pyr PTS
   Phosphoenolpyruvate [cytosol] + GLUM [extracellular] <=> Pyruvate [cytosol] + D-Glucosamine phosphate [cytosol]
   Genes: 1408205_._4_._peg_._1586 or 1408205_._4_._peg_._292

10. D-fructose transport via PEP:Pyr PTS
   Phosphoenolpyruvate [cytosol] + D-Fructose [extracellular] <=> Pyruvate [cytosol] + D-fructose-1-phosphate [cytosol]
   Genes: (1408205_._4_._peg_._1162 or 1408205_._4_._peg_._379) and (1408205_._4_._peg_._1162 or 1408205_._4_._peg_._379) and (1408205_._4_._peg_._1586 or 1408205_._4_._peg_._292) and 1408205_._4_._peg_._1162

11. mannitol transport via PEP:Pyr PTS
   Phosphoenolpyruvate [cytosol] + D-Mannitol [extracellular] <=> Pyruvate [cytosol] + D-mannitol-1-phosphate [cytosol]
   Genes: (1408205_._4_._peg_._1586 or 1408205_._4_._peg_._292) and 1408205_._4_._peg_._2572 and 1408205_._4_._peg_._2574 and 1408205_._4_._peg_._2574

12. maltose transport via PEP:Pyr PTS
   Phosphoenolpyruvate [cytosol] + Maltose [extracellular] <=> Pyruvate [cytosol] + maltose-6-phosphate [cytosol]
   Genes: (1408205_._4_._peg_._1586 or 1408205_._4_._peg_._292) and 1408205_._4_._peg_._2407 and 1408205_._4_._peg_._2407

13. sucrose transport via PEP:Pyr PTS
   Phosphoenolpyruvate [cytosol] + Sucrose [extracellular] <=> Pyruvate [cytosol] + 6-Phosphosucrose [cytosol]
   Genes: (1408205_._4_._peg_._1586 or 1408205_._4_._peg_._292) and 1408205_._4_._peg_._1816 and 1408205_._4_._peg_._1816

14. Galactitol transport via PEP:Pyr PTS
   Phosphoenolpyruvate [cytosol] + Dulcose [extracellular] <=> Pyruvate [cytosol] + Galactitol 1-phosphate [cytosol]
   Genes: (1408205_._4_._peg_._1586 or 1408205_._4_._peg_._292) and 1408205_._4_._peg_._2367

15. N-Acetyl-D-glucosamine transport via PEP:Pyr PTS
   Phosphoenolpyruvate [cytosol] + N-Acetyl-D-glucosamine [extracellular] <=> Pyruvate [cytosol] + N-Acetyl-D-glucosamine 6-phosphate [cytosol]
   Genes: 1408205_._4_._peg_._1586 or 1408205_._4_._peg_._292

16. arbutin transport via PEP:Pyr PTS
   Phosphoenolpyruvate [cytosol] + Ursin [extracellular] <=> Pyruvate [cytosol] + Arbutin-6P [cytosol]
   Genes: (1408205_._4_._peg_._1586 or 1408205_._4_._peg_._292) and (1408205_._4_._peg_._1906 or 1408205_._4_._peg_._935) and (1408205_._4_._peg_._1906 or 1408205_._4_._peg_._935) and (1408205_._4_._peg_._1906 or 1408205_._4_._peg_._935)

17. Lactose transport via PEP:Pyr PTS
   Phosphoenolpyruvate [cytosol] + LACT [extracellular] <=> Pyruvate [cytosol] + Lactose-6-phosphate [cytosol]
   Genes: 1408205_._4_._peg_._528 or 1408205_._4_._peg_._530 or 1408205_._4_._peg_._528

18. D-sorbitol transport via PEP:Pyr PTS
   Phosphoenolpyruvate [cytosol] + Sorbitol [extracellular] <=> Pyruvate [cytosol] + Sorbitol 6-phosphate [cytosol]
   Genes: (1408205_._4_._peg_._1586 or 1408205_._4_._peg_._292) and 1408205_._4_._peg_._2425 and 1408205_._4_._peg_._2427

19. D-mannose transport via PEP:Pyr PTS
   Phosphoenolpyruvate [cytosol] + D-Mannose [extracellular] <=> Pyruvate [cytosol] + D-mannose-6-phosphate [cytosol]
   Genes: 1408205_._4_._peg_._2522 or ((1408205_._4_._peg_._1586 or 1408205_._4_._peg_._292) and 1408205_._4_._peg_._2523 and 1408205_._4_._peg_._2524 and 1408205_._4_._peg_._2524)

20. D-glucose transport via PEP:Pyr PTS
   D-Glucose [extracellular] + Phosphoenolpyruvate [cytosol] <=> Pyruvate [cytosol] + D-glucose-6-phosphate [cytosol]
   Genes: (1408205_._4_._peg_._1586 or 1408205_._4_._peg_._292) or (1408205_._4_._peg_._2407 and 1408205_._4_._peg_._2407)

21. trehalose transport via PEP:Pyr PTS
   Phosphoenolpyruvate [cytosol] + TRHL [extracellular] <=> Pyruvate [cytosol] + Trehalose 6-phosphate [cytosol]
   Genes: (1408205_._4_._peg_._1586 or 1408205_._4_._peg_._292) and 1408205_._4_._peg_._486 and 1408205_._4_._peg_._486

22. cellobiose transport via PEP:Pyr PTS
   Phosphoenolpyruvate [cytosol] + CELB [extracellular] <=> Pyruvate [cytosol] + cellobiose 6-phoshate [cytosol]
   Genes: ((1408205_._4_._peg_._137 or 1408205_._4_._peg_._1794 or 1408205_._4_._peg_._2510) and (1408205_._4_._peg_._139 or 1408205_._4_._peg_._1798 or 1408205_._4_._peg_._2507)) or (1408205_._4_._peg_._136 or 1408205_._4_._peg_._1961 or 1408205_._4_._peg_._2509)

23. Cadmium-translocating P-type ATPase, EC 3.6.3.3, 3.6.3.46, 3.A.3.-.-
   H2O [cytosol] + ATP [cytosol] + Cd2+ [cytosol] => ADP [cytosol] + Phosphate [cytosol] + H+ [cytosol] + Cd2+ [extracellular]
   Genes: 1408205_._4_._peg_._115 or 1408205_._4_._peg_._116 or 1408205_._4_._peg_._1570 or 1408205_._4_._peg_._69

24. ATP phosphohydrolase (glycerol-3-phosphate-importing), EC 3.6.3.20, 7.6.2.j
   H2O [cytosol] + ATP [cytosol] + Glycerol-3-phosphate [extracellular] => ADP [cytosol] + Phosphate [cytosol] + H+ [cytosol] + Glycerol-3-phosphate [cytosol]
   Genes: 1408205_._4_._peg_._2467 or 1408205_._4_._peg_._2465 or 1408205_._4_._peg_._2466

25. H2Ot5
   H2O [cytosol] => H2O [extracellular]

26. oligopeptide-transporting ATPase, EC 3.6.3.23, 3.A.1.5.-
   H2O [cytosol] + ATP [cytosol] + Cys-Gly [extracellular] => ADP [cytosol] + Phosphate [cytosol] + H+ [cytosol] + Cys-Gly [cytosol]
   Genes: (1408205_._4_._peg_._1428 or 1408205_._4_._peg_._1707 or 1408205_._4_._peg_._1783) or (1408205_._4_._peg_._1426 or 1408205_._4_._peg_._1710 or 1408205_._4_._peg_._1785) or (1408205_._4_._peg_._1429 or 1408205_._4_._peg_._1708 or 1408205_._4_._peg_._1784) or (1408205_._4_._peg_._1030 or 1408205_._4_._peg_._1425 or 1408205_._4_._peg_._173 or 1408205_._4_._peg_._1787 or 1408205_._4_._peg_._2490 or 1408205_._4_._peg_._315)

27. D-gluconate transport via proton symport, reversible
   H+ [extracellular] + GLCN [extracellular] <=> H+ [cytosol] + GLCN [cytosol]
   Genes: 1408205_._4_._peg_._248

28. Ammonia transport via diffusion
   NH3 [extracellular] <=> NH3 [cytosol]
   Genes: 1408205_._4_._peg_._514

29. hexanesulfonate transport via ABC system
   H2O [cytosol] + ATP [cytosol] + hexanesulfonate [extracellular] => ADP [cytosol] + Phosphate [cytosol] + H+ [cytosol] + hexanesulfonate [cytosol]
   Genes: 1408205_._4_._peg_._2156

30. iron (II) transport via ABC system
   H2O [cytosol] + ATP [cytosol] + Fe2+ [extracellular] => ADP [cytosol] + Phosphate [cytosol] + H+ [cytosol] + Fe2+ [cytosol]
   Genes: 1408205_._4_._peg_._1646

31. oligopeptide-transporting ATPase, EC 3.6.3.23, 3.A.1.5.-
   H2O [cytosol] + ATP [cytosol] + Gly-Met [extracellular] => ADP [cytosol] + Phosphate [cytosol] + H+ [cytosol] + Gly-Met [cytosol]
   Genes: (1408205_._4_._peg_._1428 or 1408205_._4_._peg_._1707 or 1408205_._4_._peg_._1783) or (1408205_._4_._peg_._1426 or 1408205_._4_._peg_._1710 or 1408205_._4_._peg_._1785) or (1408205_._4_._peg_._1429 or 1408205_._4_._peg_._1708 or 1408205_._4_._peg_._1784) or (1408205_._4_._peg_._1030 or 1408205_._4_._peg_._1425 or 1408205_._4_._peg_._173 or 1408205_._4_._peg_._1787 or 1408205_._4_._peg_._2490 or 1408205_._4_._peg_._315)

32. phosphate-transporting ATPase, EC 3.6.3.27, 3.A.1.7.-, 7.3.2.1
   H2O [cytosol] + ATP [cytosol] + Phosphate [extracellular] <=> ADP [cytosol] + 2 Phosphate [cytosol] + H+ [cytosol]
   Genes: (1408205_._4_._peg_._1097 or 1408205_._4_._peg_._776) and (1408205_._4_._peg_._779 or 1408205_._4_._peg_._780) and 1408205_._4_._peg_._777 and 1408205_._4_._peg_._778

33. nonpolar-amino-acid-transporting ATPase, EC 3.6.3.22
   H2O [cytosol] + ATP [cytosol] + L-Methionine [extracellular] => ADP [cytosol] + Phosphate [cytosol] + L-Methionine [cytosol] + H+ [cytosol]
   Genes: (1408205_._4_._peg_._1000 or 1408205_._4_._peg_._1001 or 1408205_._4_._peg_._2591) and 1408205_._4_._peg_._1003

34. cytochrome oxidase bo3 (ubiquinol-8: 2.5 protons)
   0.5 O2 [cytosol] + 2.5 H+ [cytosol] + Ubiquinol-8 [cytosol] => H2O [cytosol] + 2.5 H+ [extracellular] + Ubiquinone-8 [cytosol]
   Genes: (1408205_._4_._peg_._13 or 1408205_._4_._peg_._14 or 1408205_._4_._peg_._1915) and (1408205_._4_._peg_._13 or 1408205_._4_._peg_._14 or 1408205_._4_._peg_._1916)

35. Choline ABC transport
   H2O [cytosol] + ATP [cytosol] + Choline sulfate [extracellular] => ADP [cytosol] + Phosphate [cytosol] + H+ [cytosol] + Choline sulfate [cytosol]
   Genes: 1408205_._4_._peg_._68

36. zinc transport via ABC system, EC 3.A.1.15.-, 7.2.2.s
   H2O [cytosol] + ATP [cytosol] + Zn2+ [extracellular] => ADP [cytosol] + Phosphate [cytosol] + Zn2+ [cytosol] + H+ [cytosol]
   Genes: 1408205_._4_._peg_._250

37. choline transport via ABC system
   H2O [cytosol] + ATP [cytosol] + Choline [extracellular] => ADP [cytosol] + Phosphate [cytosol] + H+ [cytosol] + Choline [cytosol]
   Genes: 1408205_._4_._peg_._68

38. oligopeptide-transporting ATPase, EC 3.6.3.23, 3.A.1.5.-
   H2O [cytosol] + ATP [cytosol] + ala-L-asp-L [extracellular] => ADP [cytosol] + Phosphate [cytosol] + H+ [cytosol] + ala-L-asp-L [cytosol]
   Genes: (1408205_._4_._peg_._1428 or 1408205_._4_._peg_._1707 or 1408205_._4_._peg_._1783) or (1408205_._4_._peg_._1426 or 1408205_._4_._peg_._1710 or 1408205_._4_._peg_._1785) or (1408205_._4_._peg_._1429 or 1408205_._4_._peg_._1708 or 1408205_._4_._peg_._1784) or (1408205_._4_._peg_._1030 or 1408205_._4_._peg_._1425 or 1408205_._4_._peg_._173 or 1408205_._4_._peg_._1787 or 1408205_._4_._peg_._2490 or 1408205_._4_._peg_._315)

39. melibiose transport in via symport
   H+ [extracellular] + Melibiose [extracellular] <=> H+ [cytosol] + Melibiose [cytosol]
   Genes: 1408205_._4_._peg_._1641

40. ethanesulfonate transport via ABC system
   H2O [cytosol] + ATP [cytosol] + ethanesulfonate [extracellular] => ADP [cytosol] + Phosphate [cytosol] + H+ [cytosol] + ethanesulfonate [cytosol]
   Genes: 1408205_._4_._peg_._2156

41. ATP phosphohydrolase (taurine-importing), EC 3.6.3.36, 3.A.1.17.-
   H2O [cytosol] + ATP [cytosol] + Taurine [extracellular] => ADP [cytosol] + Phosphate [cytosol] + H+ [cytosol] + Taurine [cytosol]
   Genes: 1408205_._4_._peg_._2156

42. Gly-Phe ABC transporters, EC 3.A.1.5.-
   H2O [cytosol] + ATP [cytosol] + Gly-Phe [extracellular] => ADP [cytosol] + Phosphate [cytosol] + H+ [cytosol] + Gly-Phe [cytosol]
   Genes: (1408205_._4_._peg_._1428 or 1408205_._4_._peg_._1707 or 1408205_._4_._peg_._1783) or (1408205_._4_._peg_._1426 or 1408205_._4_._peg_._1710 or 1408205_._4_._peg_._1785) or (1408205_._4_._peg_._1429 or 1408205_._4_._peg_._1708 or 1408205_._4_._peg_._1784) or (1408205_._4_._peg_._1030 or 1408205_._4_._peg_._1425 or 1408205_._4_._peg_._173 or 1408205_._4_._peg_._1787 or 1408205_._4_._peg_._2490 or 1408205_._4_._peg_._315)

43. D-serine transport via proton symport, EC 2.A.3.1.-
   H+ [extracellular] + D-Serine [extracellular] <=> H+ [cytosol] + D-Serine [cytosol]
   Genes: 1408205_._4_._peg_._870

44. SERt2, EC 2.A.42.-.-
   L-Serine [extracellular] + H+ [extracellular] <=> L-Serine [cytosol] + H+ [cytosol]
   Genes: 1408205_._4_._peg_._870

45. D-xylose transport in via proton symport
   H+ [extracellular] + Xylose [extracellular] <=> H+ [cytosol] + Xylose [cytosol]
   Genes: 1408205_._4_._peg_._451

46. D-methionine transport via ABC system, EC 7.4.2.j
   H2O [cytosol] + ATP [cytosol] + D-Methionine [extracellular] => ADP [cytosol] + Phosphate [cytosol] + H+ [cytosol] + D-Methionine [cytosol]
   Genes: (1408205_._4_._peg_._1000 or 1408205_._4_._peg_._1001 or 1408205_._4_._peg_._2591) and 1408205_._4_._peg_._1003

47. Butyro-betaine ABC transport
   H2O [cytosol] + ATP [cytosol] + Butyro-betaine [extracellular] => ADP [cytosol] + Phosphate [cytosol] + H+ [cytosol] + Butyro-betaine [cytosol]
   Genes: (1408205_._4_._peg_._1870 or 1408205_._4_._peg_._2326) and (1408205_._4_._peg_._1871 or 1408205_._4_._peg_._2326) and (1408205_._4_._peg_._1872 or 1408205_._4_._peg_._2325)

48. Gly-Cys ABC transporters, EC 3.A.1.5.-
   H2O [cytosol] + ATP [cytosol] + Gly-Cys [extracellular] => ADP [cytosol] + Phosphate [cytosol] + H+ [cytosol] + Gly-Cys [cytosol]
   Genes: (1408205_._4_._peg_._1428 or 1408205_._4_._peg_._1707 or 1408205_._4_._peg_._1783) or (1408205_._4_._peg_._1426 or 1408205_._4_._peg_._1710 or 1408205_._4_._peg_._1785) or (1408205_._4_._peg_._1429 or 1408205_._4_._peg_._1708 or 1408205_._4_._peg_._1784) or (1408205_._4_._peg_._1030 or 1408205_._4_._peg_._1425 or 1408205_._4_._peg_._173 or 1408205_._4_._peg_._1787 or 1408205_._4_._peg_._2490 or 1408205_._4_._peg_._315)

49. Xanthine ion-coupled transport, EC 2.A.40.-.-
   H+ [extracellular] + XAN [extracellular] <=> H+ [cytosol] + XAN [cytosol]
   Genes: 1408205_._4_._peg_._948

50. oligopeptide-transporting ATPase, EC 3.6.3.23, 3.A.1.5.-
   H2O [cytosol] + ATP [cytosol] + Gly-Gln [extracellular] => ADP [cytosol] + Phosphate [cytosol] + H+ [cytosol] + Gly-Gln [cytosol]
   Genes: (1408205_._4_._peg_._1428 or 1408205_._4_._peg_._1707 or 1408205_._4_._peg_._1783) or (1408205_._4_._peg_._1426 or 1408205_._4_._peg_._1710 or 1408205_._4_._peg_._1785) or (1408205_._4_._peg_._1429 or 1408205_._4_._peg_._1708 or 1408205_._4_._peg_._1784) or (1408205_._4_._peg_._1030 or 1408205_._4_._peg_._1425 or 1408205_._4_._peg_._173 or 1408205_._4_._peg_._1787 or 1408205_._4_._peg_._2490 or 1408205_._4_._peg_._315)

51. riboflavin transport in via proton symport
   H+ [extracellular] + Riboflavin [extracellular] <=> H+ [cytosol] + Riboflavin [cytosol]
   Genes: 1408205_._4_._peg_._1187

52. ATP phosphohydrolase (disaccharide-importing), EC 3.6.3.18
   H2O [cytosol] + ATP [cytosol] + Amylotriose [extracellular] => ADP [cytosol] + Phosphate [cytosol] + H+ [cytosol] + Amylotriose [cytosol]
   Genes: 1408205_._4_._peg_._830

53. D-alanine transport via proton symport, EC 2.A.3.1.-
   H+ [extracellular] + D-Alanine [extracellular] <=> H+ [cytosol] + D-Alanine [cytosol]
   Genes: 1408205_._4_._peg_._870 or 1408205_._4_._peg_._870

54. monosaccharide-transporting ATPase, EC 3.6.3.17
   H2O [cytosol] + ATP [cytosol] + Thyminose [extracellular] => ADP [cytosol] + Phosphate [cytosol] + H+ [cytosol] + Thyminose [cytosol]
   Genes: 1408205_._4_._peg_._334 and 1408205_._4_._peg_._335 and 1408205_._4_._peg_._336

55. Maltose-ABC transport, EC 3.6.3.18, 3.6.3.19, 3.A.1.1.-
   H2O [cytosol] + ATP [cytosol] + Maltose [extracellular] => ADP [cytosol] + Phosphate [cytosol] + H+ [cytosol] + Maltose [cytosol]
   Genes: 1408205_._4_._peg_._830

56. Isethionate transport via ABC system
   H2O [cytosol] + ATP [cytosol] + Isethionate [extracellular] => ADP [cytosol] + Phosphate [cytosol] + H+ [cytosol] + Isethionate [cytosol]
   Genes: 1408205_._4_._peg_._2156

57. butanesulfonate transport via ABC system
   H2O [cytosol] + ATP [cytosol] + butanesulfonate [extracellular] => ADP [cytosol] + Phosphate [cytosol] + H+ [cytosol] + butanesulfonate [cytosol]
   Genes: 1408205_._4_._peg_._2156

58. L-lysine reversible transport via proton symport
   L-Lysine [extracellular] + H+ [extracellular] <=> L-Lysine [cytosol] + H+ [cytosol]
   Genes: 1408205_._4_._peg_._1658

59. Glycine betaine transport via ABC system, EC 3.A.1.12.-
   H2O [cytosol] + ATP [cytosol] + BET [extracellular] => ADP [cytosol] + Phosphate [cytosol] + H+ [cytosol] + BET [cytosol]
   Genes: ((1408205_._4_._peg_._1870 or 1408205_._4_._peg_._2326) and (1408205_._4_._peg_._1871 or 1408205_._4_._peg_._2326) and (1408205_._4_._peg_._1872 or 1408205_._4_._peg_._2325)) or (1408205_._4_._peg_._1872 or 1408205_._4_._peg_._2325)

60. Gly-Try ABC transporters, EC 3.A.1.5.-
   H2O [cytosol] + ATP [cytosol] + Gly-Tyr [extracellular] => ADP [cytosol] + Phosphate [cytosol] + H+ [cytosol] + Gly-Tyr [cytosol]
   Genes: (1408205_._4_._peg_._1428 or 1408205_._4_._peg_._1707 or 1408205_._4_._peg_._1783) or (1408205_._4_._peg_._1426 or 1408205_._4_._peg_._1710 or 1408205_._4_._peg_._1785) or (1408205_._4_._peg_._1429 or 1408205_._4_._peg_._1708 or 1408205_._4_._peg_._1784) or (1408205_._4_._peg_._1030 or 1408205_._4_._peg_._1425 or 1408205_._4_._peg_._173 or 1408205_._4_._peg_._1787 or 1408205_._4_._peg_._2490 or 1408205_._4_._peg_._315)

61. ATP phosphohydrolase (ferric-ion-transporting), EC 3.6.3.30, 7.2.2.e
   H2O [cytosol] + ATP [cytosol] + fe3 [extracellular] => ADP [cytosol] + Phosphate [cytosol] + H+ [cytosol] + fe3 [cytosol]

62. Proton sodium antiport
   H+ [cytosol] + Na+ [extracellular] <=> H+ [extracellular] + Na+ [cytosol]
   Genes: 1408205_._4_._peg_._621 or (1408205_._4_._peg_._501 or 1408205_._4_._peg_._502) or (1408205_._4_._peg_._501 or 1408205_._4_._peg_._502)

63. manganese transport in via proton symport, EC 2.A.55.-.-
   Mn2+ [extracellular] + H+ [extracellular] => Mn2+ [cytosol] + H+ [cytosol]
   Genes: 1408205_._4_._peg_._1737 or 1408205_._4_._peg_._2128

64. cobalt transport in/out via permease (no H+)
   Co2+ [cytosol] <=> Co2+ [extracellular]
   Genes: 1408205_._4_._peg_._602 or 1408205_._4_._peg_._746

65. arsenobetaine transport in via ABC system
   H2O [cytosol] + ATP [cytosol] + ARSENOBETAINE [extracellular] => ADP [cytosol] + Phosphate [cytosol] + H+ [cytosol] + ARSENOBETAINE [cytosol]
   Genes: (1408205_._4_._peg_._1870 or 1408205_._4_._peg_._2326) and (1408205_._4_._peg_._1871 or 1408205_._4_._peg_._2326) and (1408205_._4_._peg_._1872 or 1408205_._4_._peg_._2325)

66. L-methionine S-oxide transport via ABC system
   H2O [cytosol] + ATP [cytosol] + L-Methionine S-oxide [extracellular] => ADP [cytosol] + Phosphate [cytosol] + H+ [cytosol] + L-Methionine S-oxide [cytosol]
   Genes: (1408205_._4_._peg_._1000 or 1408205_._4_._peg_._1001 or 1408205_._4_._peg_._2591) and 1408205_._4_._peg_._1003

67. Mercury (Hg+2) ABC transporter
   H2O [cytosol] + ATP [cytosol] + Hg2+ [cytosol] => ADP [cytosol] + Phosphate [cytosol] + H+ [cytosol] + Hg2+ [extracellular]
   Genes: 1408205_._4_._peg_._115 or 1408205_._4_._peg_._116 or 1408205_._4_._peg_._1570 or 1408205_._4_._peg_._69

68. oligopeptide-transporting ATPase, EC 3.6.3.23, 3.A.1.5.-
   H2O [cytosol] + ATP [cytosol] + Ala-Leu [extracellular] => ADP [cytosol] + Phosphate [cytosol] + H+ [cytosol] + Ala-Leu [cytosol]
   Genes: (1408205_._4_._peg_._1428 or 1408205_._4_._peg_._1707 or 1408205_._4_._peg_._1783) or (1408205_._4_._peg_._1426 or 1408205_._4_._peg_._1710 or 1408205_._4_._peg_._1785) or (1408205_._4_._peg_._1429 or 1408205_._4_._peg_._1708 or 1408205_._4_._peg_._1784) or (1408205_._4_._peg_._1030 or 1408205_._4_._peg_._1425 or 1408205_._4_._peg_._173 or 1408205_._4_._peg_._1787 or 1408205_._4_._peg_._2490 or 1408205_._4_._peg_._315)

69. cysteate transport via ABC system
   H2O [cytosol] + ATP [cytosol] + L-Cysteate [extracellular] => ADP [cytosol] + Phosphate [cytosol] + H+ [cytosol] + L-Cysteate [cytosol]
   Genes: 1408205_._4_._peg_._2156

70. oligopeptide-transporting ATPase, EC 3.6.3.23
   H2O [cytosol] + ATP [cytosol] + gly-asp-L [extracellular] => ADP [cytosol] + Phosphate [cytosol] + H+ [cytosol] + gly-asp-L [cytosol]
   Genes: (1408205_._4_._peg_._1428 or 1408205_._4_._peg_._1707 or 1408205_._4_._peg_._1783) or (1408205_._4_._peg_._1426 or 1408205_._4_._peg_._1710 or 1408205_._4_._peg_._1785) or (1408205_._4_._peg_._1429 or 1408205_._4_._peg_._1708 or 1408205_._4_._peg_._1784) or (1408205_._4_._peg_._1030 or 1408205_._4_._peg_._1425 or 1408205_._4_._peg_._173 or 1408205_._4_._peg_._1787 or 1408205_._4_._peg_._2490 or 1408205_._4_._peg_._315)

71. MOPS transport via ABC system
   H2O [cytosol] + ATP [cytosol] + MOPS [extracellular] => ADP [cytosol] + Phosphate [cytosol] + H+ [cytosol] + MOPS [cytosol]
   Genes: 1408205_._4_._peg_._2156

72. cytochrome oxidase bd (menaquinol-8: 2 protons)
   0.5 O2 [cytosol] + 2 H+ [cytosol] + Menaquinol 8 [cytosol] => H2O [cytosol] + 2 H+ [extracellular] + Menaquinone 8 [cytosol]
   Genes: (1408205_._4_._peg_._13 or 1408205_._4_._peg_._14 or 1408205_._4_._peg_._1916) or (1408205_._4_._peg_._13 or 1408205_._4_._peg_._14 or 1408205_._4_._peg_._1915)

73. Crotono-betaine ABC transport
   H2O [cytosol] + ATP [cytosol] + crotonobetaine [extracellular] => ADP [cytosol] + Phosphate [cytosol] + H+ [cytosol] + crotonobetaine [cytosol]
   Genes: (1408205_._4_._peg_._1870 or 1408205_._4_._peg_._2326) and (1408205_._4_._peg_._1871 or 1408205_._4_._peg_._2326) and (1408205_._4_._peg_._1872 or 1408205_._4_._peg_._2325)

74. sulfoacetate transport via ABC system
   H2O [cytosol] + ATP [cytosol] + Sulfoacetate [extracellular] => ADP [cytosol] + Phosphate [cytosol] + H+ [cytosol] + Sulfoacetate [cytosol]
   Genes: 1408205_._4_._peg_._2156

75. Dipeptide transport via ABC system (gly-pro-L), EC 3.A.1.5.-
   H2O [cytosol] + ATP [cytosol] + gly-pro-L [extracellular] => ADP [cytosol] + Phosphate [cytosol] + H+ [cytosol] + gly-pro-L [cytosol]
   Genes: (1408205_._4_._peg_._1428 or 1408205_._4_._peg_._1707 or 1408205_._4_._peg_._1783) or (1408205_._4_._peg_._1426 or 1408205_._4_._peg_._1710 or 1408205_._4_._peg_._1785) or (1408205_._4_._peg_._1429 or 1408205_._4_._peg_._1708 or 1408205_._4_._peg_._1784) or (1408205_._4_._peg_._1030 or 1408205_._4_._peg_._1425 or 1408205_._4_._peg_._173 or 1408205_._4_._peg_._1787 or 1408205_._4_._peg_._2490 or 1408205_._4_._peg_._315)

76. maltohexaose transport via ABC system
   H2O [cytosol] + ATP [cytosol] + Maltohexaose [extracellular] => ADP [cytosol] + Phosphate [cytosol] + H+ [cytosol] + Maltohexaose [cytosol]
   Genes: 1408205_._4_._peg_._830

77. Gly-Leu ABC transporters, EC 3.A.1.5.-
   H2O [cytosol] + ATP [cytosol] + Gly-Leu [extracellular] => ADP [cytosol] + Phosphate [cytosol] + H+ [cytosol] + Gly-Leu [cytosol]
   Genes: (1408205_._4_._peg_._1428 or 1408205_._4_._peg_._1707 or 1408205_._4_._peg_._1783) or (1408205_._4_._peg_._1426 or 1408205_._4_._peg_._1710 or 1408205_._4_._peg_._1785) or (1408205_._4_._peg_._1429 or 1408205_._4_._peg_._1708 or 1408205_._4_._peg_._1784) or (1408205_._4_._peg_._1030 or 1408205_._4_._peg_._1425 or 1408205_._4_._peg_._173 or 1408205_._4_._peg_._1787 or 1408205_._4_._peg_._2490 or 1408205_._4_._peg_._315)

78. ABC-type manganese permease complex, EC 3.6.3.35, 3.A.1.15.-, 7.2.2.c
   H2O [cytosol] + ATP [cytosol] + Mn2+ [extracellular] => ADP [cytosol] + Phosphate [cytosol] + Mn2+ [cytosol] + H+ [cytosol]
   Genes: 1408205_._4_._peg_._2137 and 1408205_._4_._peg_._2138 and 1408205_._4_._peg_._2139

79. O2 transport via diffusion
   O2 [extracellular] <=> O2 [cytosol]

80. Dipeptide transport via ABC system (gly-glu)
   H2O [cytosol] + ATP [cytosol] + gly-glu-L [extracellular] => ADP [cytosol] + Phosphate [cytosol] + H+ [cytosol] + gly-glu-L [cytosol]
   Genes: (1408205_._4_._peg_._1428 or 1408205_._4_._peg_._1707 or 1408205_._4_._peg_._1783) or (1408205_._4_._peg_._1426 or 1408205_._4_._peg_._1710 or 1408205_._4_._peg_._1785) or (1408205_._4_._peg_._1429 or 1408205_._4_._peg_._1708 or 1408205_._4_._peg_._1784) or (1408205_._4_._peg_._1030 or 1408205_._4_._peg_._1425 or 1408205_._4_._peg_._173 or 1408205_._4_._peg_._1787 or 1408205_._4_._peg_._2490 or 1408205_._4_._peg_._315)

81. methanesulfonate transport via ABC system
   H2O [cytosol] + ATP [cytosol] + methanesulfonate [extracellular] => ADP [cytosol] + Phosphate [cytosol] + H+ [cytosol] + methanesulfonate [cytosol]
   Genes: 1408205_._4_._peg_._2156

82. oligopeptide-transporting ATPase, EC 3.6.3.23, 3.A.1.5.-
   H2O [cytosol] + ATP [cytosol] + Ala-Gln [extracellular] => ADP [cytosol] + Phosphate [cytosol] + H+ [cytosol] + Ala-Gln [cytosol]
   Genes: (1408205_._4_._peg_._1428 or 1408205_._4_._peg_._1707 or 1408205_._4_._peg_._1783) or (1408205_._4_._peg_._1426 or 1408205_._4_._peg_._1710 or 1408205_._4_._peg_._1785) or (1408205_._4_._peg_._1429 or 1408205_._4_._peg_._1708 or 1408205_._4_._peg_._1784) or (1408205_._4_._peg_._1030 or 1408205_._4_._peg_._1425 or 1408205_._4_._peg_._173 or 1408205_._4_._peg_._1787 or 1408205_._4_._peg_._2490 or 1408205_._4_._peg_._315)

83. Uracil permease, EC 2.A.40.-.-
   H+ [extracellular] + Uracil [extracellular] <=> H+ [cytosol] + Uracil [cytosol]
   Genes: 1408205_._4_._peg_._1273

84. ATP phosphohydrolase (polar-amino-acid-importing), EC 3.6.3.21, 7.4.2.1
   H2O [cytosol] + ATP [cytosol] + L-Glutamine [extracellular] => ADP [cytosol] + Phosphate [cytosol] + L-Glutamine [cytosol] + H+ [cytosol]
   Genes: 1408205_._4_._peg_._1749 or 1408205_._4_._peg_._2544

85. Dipeptide transport via ABC system (met-ala), EC 3.A.1.5.-
   H2O [cytosol] + ATP [cytosol] + met-L-ala-L [extracellular] => ADP [cytosol] + Phosphate [cytosol] + H+ [cytosol] + met-L-ala-L [cytosol]
   Genes: (1408205_._4_._peg_._1428 or 1408205_._4_._peg_._1707 or 1408205_._4_._peg_._1783) or (1408205_._4_._peg_._1426 or 1408205_._4_._peg_._1710 or 1408205_._4_._peg_._1785) or (1408205_._4_._peg_._1429 or 1408205_._4_._peg_._1708 or 1408205_._4_._peg_._1784) or (1408205_._4_._peg_._1030 or 1408205_._4_._peg_._1425 or 1408205_._4_._peg_._173 or 1408205_._4_._peg_._1787 or 1408205_._4_._peg_._2490 or 1408205_._4_._peg_._315)

86. Dipeptide transport via ABC system (gly-asn), EC 3.A.1.5.-
   H2O [cytosol] + ATP [cytosol] + gly-asn-L [extracellular] => ADP [cytosol] + Phosphate [cytosol] + H+ [cytosol] + gly-asn-L [cytosol]
   Genes: (1408205_._4_._peg_._1428 or 1408205_._4_._peg_._1707 or 1408205_._4_._peg_._1783) or (1408205_._4_._peg_._1426 or 1408205_._4_._peg_._1710 or 1408205_._4_._peg_._1785) or (1408205_._4_._peg_._1429 or 1408205_._4_._peg_._1708 or 1408205_._4_._peg_._1784) or (1408205_._4_._peg_._1030 or 1408205_._4_._peg_._1425 or 1408205_._4_._peg_._173 or 1408205_._4_._peg_._1787 or 1408205_._4_._peg_._2490 or 1408205_._4_._peg_._315)

87. Potassium uptake, EC 1.A.1.-.-
   K+ [extracellular] <=> K+ [cytosol]
   Genes: 1408205_._4_._peg_._669

88. oligopeptide-transporting ATPase, EC 3.6.3.23, 3.A.1.5.-
   H2O [cytosol] + ATP [cytosol] + Ala-His [extracellular] => ADP [cytosol] + Phosphate [cytosol] + H+ [cytosol] + Ala-His [cytosol]
   Genes: (1408205_._4_._peg_._1428 or 1408205_._4_._peg_._1707 or 1408205_._4_._peg_._1783) or (1408205_._4_._peg_._1426 or 1408205_._4_._peg_._1710 or 1408205_._4_._peg_._1785) or (1408205_._4_._peg_._1429 or 1408205_._4_._peg_._1708 or 1408205_._4_._peg_._1784) or (1408205_._4_._peg_._1030 or 1408205_._4_._peg_._1425 or 1408205_._4_._peg_._173 or 1408205_._4_._peg_._1787 or 1408205_._4_._peg_._2490 or 1408205_._4_._peg_._315)

89. thiamine transport via ABC system, EC 7.6.2.p
   H2O [cytosol] + ATP [cytosol] + Thiamin [extracellular] => ADP [cytosol] + Phosphate [cytosol] + H+ [cytosol] + Thiamin [cytosol]
   Genes: 1408205_._4_._peg_._323 and 1408205_._4_._peg_._324

90. Myo-inositol transporter 1
   H+ [extracellular] + L-Inositol [extracellular] <=> H+ [cytosol] + L-Inositol [cytosol]
   Genes: 1408205_._4_._peg_._1584 or 1408205_._4_._peg_._230

91. CO2 transporter via diffusion
   CO2 [extracellular] <=> CO2 [cytosol]

92. L-valine transport in via proton symport
   H+ [extracellular] + L-Valine [extracellular] => H+ [cytosol] + L-Valine [cytosol]

93. Pantothenate sodium symporter
   PAN [extracellular] + Na+ [extracellular] => PAN [cytosol] + Na+ [cytosol]

94. chlorideion transport out via diffusion
   Cl- [extracellular] => Cl- [cytosol]

95. Octadecanoate transport via proton symport
   H+ [extracellular] + ocdca [extracellular] => H+ [cytosol] + ocdca [cytosol]

96. folate transport via proton simport
   H+ [extracellular] + Folate [extracellular] => H+ [cytosol] + Folate [cytosol]

97. L-tryptophan transport in via proton symport, EC 2.A.3.1.-
   L-Tryptophan [extracellular] + H+ [extracellular] => L-Tryptophan [cytosol] + H+ [cytosol]

98. ARGt2
   L-Arginine [extracellular] + H+ [extracellular] => L-Arginine [cytosol] + H+ [cytosol]

99. sulfate transport in via proton symport, EC 2.A.53.-.-
   Sulfate [extracellular] + H+ [extracellular] => Sulfate [cytosol] + H+ [cytosol]

100. Menaquinone transport
   Menaquinone 7 [extracellular] => Menaquinone 7 [cytosol]

101. calcium transport in/out via proton antiporter, EC 2.A.19.-.-
   Ca2+ [extracellular] + H+ [cytosol] => Ca2+ [cytosol] + H+ [extracellular]

102. Heme transport via ABC system
   H2O [cytosol] + ATP [cytosol] + Heme [extracellular] => ADP [cytosol] + Phosphate [cytosol] + Heme [cytosol] + H+ [cytosol]

103. Branched chain amino acid:H+ symporter (Isoleucine)
   H+ [extracellular] + L-Isoleucine [extracellular] => H+ [cytosol] + L-Isoleucine [cytosol]

104. spermidine transport via ABC system, EC 3.6.3.31
   H2O [cytosol] + ATP [cytosol] + Spermidine [extracellular] => ADP [cytosol] + Phosphate [cytosol] + H+ [cytosol] + Spermidine [cytosol]

105. NMN permease
   Nicotinamide ribonucleotide [extracellular] => Nicotinamide ribonucleotide [cytosol]

106. Copper transport via ABC system
   H2O [cytosol] + ATP [cytosol] + Cu2+ [extracellular] => ADP [cytosol] + Phosphate [cytosol] + Cu2+ [cytosol] + H+ [cytosol]
   Genes: 1408205_._4_._peg_._115 or 1408205_._4_._peg_._116 or 1408205_._4_._peg_._1570 or 1408205_._4_._peg_._69

107. Copper-transporting ATPase, EC 3.6.3.-, 3.6.3.4, 3.A.3.-.-
   H2O [cytosol] + ATP [cytosol] + Cu2+ [cytosol] => ADP [cytosol] + Phosphate [cytosol] + Cu2+ [extracellular] + H+ [cytosol]
   Genes: 1408205_._4_._peg_._115 or 1408205_._4_._peg_._116 or 1408205_._4_._peg_._1570 or 1408205_._4_._peg_._69

108. Mg2+-importing ATPase, EC 3.6.3.2, 7.2.2.m
   H2O [cytosol] + ATP [cytosol] + Mg [extracellular] => ADP [cytosol] + Phosphate [cytosol] + H+ [cytosol] + Mg [cytosol]

109. magnesium transport in/out via permease (no H+), EC 1.A.35.-.-
   Mg [cytosol] <=> Mg [extracellular]
   Genes: 1408205_._4_._peg_._602 or 1408205_._4_._peg_._746

110. monosaccharide-transporting ATPase, EC 3.6.3.17
   H2O [cytosol] + ATP [cytosol] + D-Ribose [extracellular] => ADP [cytosol] + Phosphate [cytosol] + H+ [cytosol] + D-Ribose [cytosol]
   Genes: 1408205_._4_._peg_._334 and 1408205_._4_._peg_._335 and 1408205_._4_._peg_._336

111. D-ribose transport out via ABC system, EC 3.A.1.2.-
   H2O [cytosol] + ATP [cytosol] + D-Ribose [cytosol] => ADP [cytosol] + Phosphate [cytosol] + H+ [cytosol] + D-Ribose [extracellular]
   Genes: 1408205_._4_._peg_._334 and 1408205_._4_._peg_._335 and 1408205_._4_._peg_._336

Subsystem: Transport